Organism: Saccharomyces cerevisiae S288C
Source: YMDB

Proteins:
Probable 1-acyl-sn-glycerol-3-phosphate acyltransferase (SLC1, YDL052C, P33333); Glycerol-3-phosphate O-acyltransferase 1 (GPT1, YBL011W, P32784); Glycerol-3-phosphate O-acyltransferase 2 (GPT2, YKR067W, P36148); Lysophospholipid acyltransferase (ALE1, YOR175C, Q08548); CDP-diacylglycerol--glycerol-3-phosphate 3-phosphatidyltransferase (PGS1, YCL004W, P25578); Phosphatidate cytidylyltransferase (CDS1, YBR029C, P38221); Cardiolipin synthase (CRD1, YDL142C, Q07560); Lipase 5 (TGL5, YOR081C, Q12043); Lipase 4 (TGL4, YKR089C, P36165); Phosphatidylglycerophosphatase GEP4, mitochondrial (GEP4, YHR100C, P38812); Taz1p (N1NWI7); Cld1p (N1P9W4); Mitochondrial distribution and morphology protein 35 (MDM35, YKL053C-A, O60200); Mitochondrial distribution and morphology protein 10 (MDM10, YAL010C, P18409); Maintenance of mitochondrial morphology protein 1 (MMM1, YLL006W, P41800); Mitochondrial distribution and morphology protein 34 (MDM34, YGL219C, P53083); Phosphatidate cytidylyltransferase, mitochondrial (TAM41, YGR046W, P53230); Protein UPS1, mitochondrial (UPS1, YLR193C, Q05776); Lysophosphatidic acid:oleoyl-CoA acyltransferase 1 (LOA1, YPR139C, Q06508); Mitochondrial distribution and morphology protein 12 (MDM12, YOL009C, Q92328)

Metabolites:
Coenzyme A; Glycerol 3-phosphate; Pyrophosphate; LPA(16:0/0:0); Cytidine triphosphate; Palmityl-CoA; Dihydroxyacetone phosphate; Cytidine monophosphate; NADPH; NADP; hexadec-2-enoyl-CoA; palmitoyl-CoA; hydron; water; phosphate; PA(16:0/16:1(9Z)); CL(10:0/16:0/18:1(11Z)/28:1(9Z)); 1-MLCL(0:0/16:0/16:0/16:0); 2-MLCL(16:0/16:0/16:0/0:0); CDP-DG(10:0/16:0); CDP-DG(18:1(11Z)/28:1(9Z)); PA(10:0/16:0); PGP(16:0/16:0); PG(16:0/16:0); Glycerone phosphate

Reactions of these enzymes among the pathway's metabolites:
1. PA(10:0/16:0) + Hydrogen Ion + Cytidine triphosphate => Pyrophosphate + CDP-DG(10:0/16:0); enzyme: Phosphatidate cytidylyltransferase (CDS1), Phosphatidate cytidylyltransferase, mitochondrial (TAM41)
2. CDP-DG(10:0/16:0) + Glycerol 3-phosphate => PGP(16:0/16:0) + Hydrogen Ion + Cytidine monophosphate; enzyme: CDP-diacylglycerol--glycerol-3-phosphate 3-phosphatidyltransferase (PGS1)
3. PGP(16:0/16:0) + water => phosphate + PG(16:0/16:0); enzyme: Phosphatidylglycerophosphatase GEP4, mitochondrial (GEP4)
4. PG(16:0/16:0) + CDP-DG(18:1(11Z)/28:1(9Z)) => Cytidine monophosphate + Hydrogen Ion + CL(10:0/16:0/18:1(11Z)/28:1(9Z)); enzyme: Cardiolipin synthase (CRD1)
5. CL(10:0/16:0/18:1(11Z)/28:1(9Z)) => 1-MLCL(0:0/16:0/16:0/16:0); enzyme: Cld1p (N1P9W4)
6. 2-MLCL(16:0/16:0/16:0/0:0) => CL(10:0/16:0/18:1(11Z)/28:1(9Z)); enzyme: Taz1p (N1NWI7)

Pathway: Cardiolipin Biosynthesis CL(10:0/16:0/18:1(11Z)/28:1(9Z)) (PW005255)